Pathway: Carotenoid biosynthesis - Listeria monocytogenes EGD (serotype 1/2a)
KEGG pathway lmod00906
Organism: Listeria monocytogenes EGD (serotype 1/2a) (Prokaryotes > Bacteria > Bacilli > Listeria)
Derived from the reference map by orthology, which does not show that the pathway is active here.
Class: Metabolism > Metabolism of terpenoids and polyketides

[Reactions]
15-cis-Phytoene => all-trans-Phytofluene. 15-cis-Phytoene + Acceptor <=> all-trans-Phytofluene + Reduced acceptor (R09692, EC 1.3.99.28, 1.3.99.29, 1.3.99.31). Catalysed by phytoene desaturase: LMON_1009.
all-trans-Phytofluene => all-trans-zeta-Carotene. all-trans-Phytofluene + Acceptor <=> all-trans-zeta-Carotene + Reduced acceptor (R04787, EC 1.3.99.28, 1.3.99.29, 1.3.99.31). Catalysed by phytoene desaturase: LMON_1009.
all-trans-zeta-Carotene => all-trans-Neurosporene. all-trans-zeta-Carotene + Reduced acceptor + Oxygen <=> all-trans-Neurosporene + 2 H2O + Acceptor (R04798, EC 1.3.99.26, 1.3.99.28, 1.3.99.31). Catalysed by phytoene desaturase: LMON_1009.
all-trans-Neurosporene => Lycopene. all-trans-Neurosporene + Reduced acceptor + Oxygen <=> Lycopene + Acceptor + 2 H2O (R04800, EC 1.3.99.26, 1.3.99.31). Catalysed by phytoene desaturase: LMON_1009.
